407148.6 (emmamglass/PATHGENN): Alanine, aspartate and glutamate metabolism
Organism: Campylobacter jejuni subsp. jejuni 81116
13 reactions and 17 genes.
The model file names no subsystems; reactions are grouped by the subsystem or pathway that their identifiers have in BiGG, VMH, KEGG or MetaCyc, so a group may be only a fragment of its pathway.
Identifiers like cju:C8J_1406 are KEGG genes, often of other species, which seem to stand in for this genome's matching genes.

- 1-Pyrroline-5-carboxylate + 2 H2O + NADP <-> NADPH + L-Glutamate + H+ in the cytosol. (S)-1-Pyrroline-5-Carboxylate:Nadp+ Oxidoreductase (EC 1.5.1.12), encoded by cju:C8J_1406.
- NADP + 2 L-Glutamate <-> NADPH + 2-Oxoglutarate + L-Glutamine + H+ in the cytosol. GOGAT (EC 1.4.1.13), encoded by cju:C8J_0007 or bbay:A4V04_07485 or cju:C8J_0008.
- H2O + NADP + L-Glutamate <-> NH3 + NADPH + 2-Oxoglutarate + H+ in the cytosol. Glutamate Dehydrogenase 2 (EC 1.4.1.3, 1.4.1.4), encoded by cju:C8J_0007 or bbay:A4V04_07485 or cju:C8J_0008.
- 2-Oxoglutarate + L-Aspartate <-> L-Glutamate + Oxaloacetate in the cytosol. 2-oxoglutarate-glutamate aminotransferase (EC 2.6.1.1), encoded by cju:C8J_0713.
- D-fructose-6-phosphate + L-Glutamine <-> D-Glucosamine phosphate + L-Glutamate in the cytosol. Glucosamine--Fructose-6-Phosphate Aminotransferase (Isomerizing) (EC 2.6.1.16), encoded by plz:S4054249_18540 or cju:C8J_1283.
- 2 H2O + NAD + 1-Pyrroline-5-carboxylate <-> NADH + L-Glutamate + H+ in the cytosol. 1-Pyrroline-5-Carboxylate Dehydrogenase (EC 1.5.1.12), encoded by cju:C8J_1406.
- ATP + NH3 + L-Glutamate -> ADP + Phosphate + L-Glutamine + H+ in the cytosol. Glutamate-Ammonia Ligase (EC 6.3.1.2), encoded by cjj:CJJ81176_0722.
- H2O + L-Glutamine -> NH3 + L-Glutamate in the cytosol. GLUN (EC 3.5.1.2, 3.5.1.38, 6.3.5.4), encoded by cju:C8J_1399 or haxi:HAALTHF_04080n or cju:C8J_0255.
- L-Asparagine + H2O -> NH3 + L-Aspartate in the cytosol. ASNN (EC 3.5.1.1, 3.5.1.38), encoded by cju:C8J_0028.
- L-Aspartate + Citrulline + ATP -> L-Argininosuccinate + PPi + AMP + 2 H+ in the cytosol. ARGSS (EC 6.3.4.5), encoded by cju:C8J_0621.
- L-Argininosuccinate <-> L-Arginine + Fumarate in the cytosol. 2-(Nomega-L-arginino)succinate arginine-lyase (fumarate-forming) (EC 4.3.2.1), encoded by cju:C8J_0868.
- L-Aspartate <-> NH3 + Fumarate in the cytosol. L-Aspartate ammonia-lyase (EC 3.5.1.38, 4.3.1.1), encoded by cjj:CJJ81176_0122 or caby:Cabys_2095.
- L-Aspartate <-> D-Aspartate in the cytosol. Aspartate Racemase (EC 5.1.1.13), encoded by cju:C8J_0077.

Genes: cju:C8J_0007, bbay:A4V04_07485, cju:C8J_0008, plz:S4054249_18540, cju:C8J_1283, cju:C8J_0621, cju:C8J_1399, haxi:HAALTHF_04080n, cju:C8J_0255, cju:C8J_1406, cjj:CJJ81176_0722, cju:C8J_0028, cjj:CJJ81176_0122, caby:Cabys_2095, cju:C8J_0713, cju:C8J_0868, cju:C8J_0077